De Novo Triacylglycerol Biosynthesis TG(15:0/20:3(5Z,8Z,11Z)/18:3(6Z,9Z,12Z)) (SMP0017241, PW018116)

Organism: Homo sapiens
Category: Metabolic

Summary
A triglyceride (TG, triacylglycerol, TAG, or triacylglyceride) is an ester derived from glycerol and three fatty acids. Triglycerides are the main constituents of body fat in humans and other animals, as well as vegetable fat. They are also present in the blood to enable the bidirectional transference of adipose fat and blood glucose from the liver, and are a major component of human skin oils. (Wikipedia) De novo biosynthesis of triglycerides is also known as the phosphatidic acid pathway, and it is mainly associated with the liver and adipose tissue. All membrane-localized enzymes are coloured dark green in the image. First, dihydroxyacetone phosphate (or glycerone phosphate) from glycolysis is used by the cytosolic enzyme glycerol-3-phosphate dehydrogenase [NAD(+)] to synthesize sn-glycerol 3-phosphate. Second, the mitochondrial outer membrane enzyme glycerol-3-phosphate acyltransferase esterifies an acyl-group to the sn-1 position of sn-glycerol 3-phosphate to form 1-acyl-sn-glycerol 3-phosphate (lysophosphatidic acid or LPA). The next three steps are localized to the endoplasmic reticulum membrane. The enzyme 1-acyl-sn-glycerol-3-phosphate acyltransferase converts LPA into phosphatidic acid (1,2-diacyl-sn-glycerol 3-phosphate) by esterifying an acyl-group to the sn-2 position of the glycerol backbone. Next, magnesium-dependent phosphatidate phosphatase catalyzes the conversion of phosphatidic acid into diacylglycerol. Last, the enzyme diacylglycerol O-acyltransferase synthesizes triacylglycerol from diacylglycerol and a fatty acyl-CoA.

Proteins
Glycerol-3-phosphate acyltransferase 1, mitochondrial (GPAM, Q9HCL2); Glycerol-3-phosphate dehydrogenase [NAD(+)], cytoplasmic (GPD1, P21695); 1-acyl-sn-glycerol-3-phosphate acyltransferase alpha (AGPAT1, Q99943); Diacylglycerol O-acyltransferase 1 (DGAT1, O75907); Phosphatidate phosphatase LPIN1 (LPIN1, Q14693)

Metabolites
Coenzyme A; DG(15:0/20:3(5Z,8Z,11Z)/0:0); Dihydroxyacetone phosphate; Glycerol 3-phosphate; Hydrogen Ion; LPA(15:0/0:0); Meadoyl-CoA; NAD; NADH; PA(15:0/20:3(5Z,8Z,11Z)); Pentadecanoyl-CoA; Phosphate; TG(15:0/20:3(5Z,8Z,11Z)/18:3(6Z,9Z,12Z)); Water; gamma-Linolenoyl-CoA

Reactions and transport
1. NADH + Dihydroxyacetone phosphate + Hydrogen Ion => NAD + Glycerol 3-phosphate; catalyst: Glycerol-3-phosphate dehydrogenase [NAD(+)], cytoplasmic (GPD1)
2. Pentadecanoyl-CoA + Glycerol 3-phosphate => Coenzyme A + LPA(15:0/0:0); catalyst: Glycerol-3-phosphate acyltransferase 1, mitochondrial (GPAM)
3. LPA(15:0/0:0) + Meadoyl-CoA => Coenzyme A + PA(15:0/20:3(5Z,8Z,11Z)); catalyst: 1-acyl-sn-glycerol-3-phosphate acyltransferase alpha (AGPAT1)
4. Water + PA(15:0/20:3(5Z,8Z,11Z)) => DG(15:0/20:3(5Z,8Z,11Z)/0:0) + Phosphate; catalyst: Phosphatidate phosphatase LPIN1 (LPIN1)
5. DG(15:0/20:3(5Z,8Z,11Z)/0:0) + gamma-Linolenoyl-CoA => Coenzyme A + TG(15:0/20:3(5Z,8Z,11Z)/18:3(6Z,9Z,12Z)); catalyst: Diacylglycerol O-acyltransferase 1 (DGAT1)

Linked pathways
Glycolysis via Dihydroxyacetone phosphate

References
PMID 18238778, PMID 21873652, PMID 16214399, PMID 8944226, PMID 24549054, PMID 7772607, PMID 14702039, PMID 17974005